# Glyoxylate and dicarboxylate metabolism - Salmonella bongori serovar 48:z41:--
KEGG pathway sbv00630
Organism: Salmonella bongori serovar 48:z41:-- (Prokaryotes > Bacteria > Enterobacteria > Salmonella)
Projected from a reference pathway through KEGG orthologs, so not all of it need apply to this organism.
Class: Metabolism > Carbohydrate metabolism

## Glyoxylate cycle (module M00012, partly present)
Step 1: Acetyl-CoA + Oxaloacetate <=> Citrate. Citrate + CoA <=> Acetyl-CoA + H2O + Oxaloacetate (R00351, EC 2.3.3.1, 2.3.3.5). Catalysed by citrate synthase: gltA (N643_03140); 2-methylcitrate synthase: N643_01515.
Step 2: Citrate <=> cis-Aconitate. Citrate <=> cis-Aconitate + H2O (R01325, EC 4.2.1.3). Catalysed by aconitate hydratase: N643_07580; aconitate hydratase 2 / 2-methylisocitrate dehydratase: N643_00735.
Step 3: cis-Aconitate <=> Isocitrate. Isocitrate <=> cis-Aconitate + H2O (R01900, EC 4.2.1.3). Catalysed by aconitate hydratase: N643_07580; aconitate hydratase 2 / 2-methylisocitrate dehydratase: N643_00735.
Step 4: Isocitrate => Glyoxylate. Reaction R00479. No gene is listed for this step.
Step 5: Acetyl-CoA + Glyoxylate <=> (S)-Malate. (S)-Malate + CoA <=> Acetyl-CoA + H2O + Glyoxylate (R00472, EC 2.3.3.9). Catalysed by malate synthase: N643_18435.
Step 6: (S)-Malate <=> Oxaloacetate. (S)-Malate + NAD+ <=> Oxaloacetate + NADH + H+ (R00342, EC 1.1.1.37). Catalysed by malate dehydrogenase: N643_14700.

## Further reactions
Acetyl-CoA => Acetoacetyl-CoA. 2 Acetyl-CoA <=> CoA + Acetoacetyl-CoA (R00238, EC 2.3.1.9). Catalysed by acetyl-CoA C-acetyltransferase: N643_12865.
(R)-Methylmalonyl-CoA <=> Succinyl-CoA (R00833, EC 5.4.99.2). Catalysed by methylmalonyl-CoA mutase: N643_13040.
2-Phosphoglycolate => Glycolate. 2-Phosphoglycolate + H2O <=> Glycolate + Orthophosphate (R01334, EC 3.1.3.18). Catalysed by phosphoglycolate phosphatase: N643_15325.
Hydrogen peroxide => Oxygen. 2 Hydrogen peroxide <=> Oxygen + 2 H2O (R00009, EC 1.11.1.6). Catalysed by catalase: katE (N643_05590).
Glycine => L-Serine. 5,10-Methylenetetrahydrofolate + Glycine + H2O <=> Tetrahydrofolate + L-Serine (R00945, EC 2.1.2.1). Catalysed by glycine hydroxymethyltransferase: glyA (N643_11335).
Hydroxypyruvate => D-Glycerate. D-Glycerate + NAD+ <=> Hydroxypyruvate + NADH + H+ (R01388, EC 1.1.1.81). Catalysed by glyoxylate/hydroxypyruvate/2-ketogluconate reductase: N643_16115; glyoxylate/hydroxypyruvate reductase: ghrA (N643_04625).
Hydroxypyruvate => D-Glycerate. D-Glycerate + NADP+ <=> Hydroxypyruvate + NADPH + H+ (R01392, EC 1.1.1.79, 1.1.1.81). Catalysed by glyoxylate/hydroxypyruvate/2-ketogluconate reductase: N643_16115; glyoxylate/hydroxypyruvate reductase: ghrA.
Glycine => Ammonia. Glycine + Tetrahydrofolate + NAD+ <=> 5,10-Methylenetetrahydrofolate + Ammonia + CO2 + NADH + H+ (R01221, EC 1.4.1.27). Catalysed by glycine cleavage system P protein (glycine dehydrogenase): N643_12980; dihydrolipoyl dehydrogenase: N643_00715; glycine cleavage system T protein (aminomethyltransferase): gcvT (N643_12990); glycine cleavage system H protein: N643_12985.
Formate <=> CO2. Formate + NAD+ <=> H+ + CO2 + NADH (R00519, EC 1.17.1.9). Catalysed by formate dehydrogenase major subunit: N643_17830, N643_17835; formate dehydrogenase iron-sulfur subunit: N643_17825; formate dehydrogenase subunit gamma: N643_17820.
Glycolate <=> Glyoxylate. Glycolate + NADP+ <=> Glyoxylate + NADPH + H+ (R00465, EC 1.1.1.79). Catalysed by glyoxylate/hydroxypyruvate/2-ketogluconate reductase: N643_16115; glyoxylate/hydroxypyruvate reductase: ghrA.
L-Glutamate => L-Glutamine. ATP + L-Glutamate + Ammonia <=> ADP + Orthophosphate + L-Glutamine (R00253, EC 6.3.1.2). Catalysed by glutamine synthetase: glnA (N643_17710).
D-Glycerate <=> 2-Hydroxy-3-oxopropanoate. D-Glycerate + NAD+ <=> 2-Hydroxy-3-oxopropanoate + NADH + H+ (R01745, EC 1.1.1.60). Catalysed by 2-hydroxy-3-oxopropionate reductase: garR (N643_14205).
D-Glycerate <=> 2-Hydroxy-3-oxopropanoate. D-Glycerate + NADP+ <=> 2-Hydroxy-3-oxopropanoate + NADPH + H+ (R01747, EC 1.1.1.60). Catalysed by 2-hydroxy-3-oxopropionate reductase: garR.
D-Glycerate => 2-Phospho-D-glycerate. D-Glycerate + ATP <=> 2-Phospho-D-glycerate + ADP (R08572, EC 2.7.1.165). Catalysed by glycerate 2-kinase: N643_11050, N643_12595, N643_14200.
(R,R)-Tartaric acid <=> Oxaloacetate. (R,R)-Tartaric acid <=> Oxaloacetate + H2O (R00339, EC 4.2.1.32). Catalysed by L(+)-tartrate dehydratase alpha subunit: N643_13955; L(+)-tartrate dehydratase beta subunit: N643_13960.
4-Hydroxy-2-oxoglutarate <=> Pyruvate + Glyoxylate (R00470, EC 4.1.3.42). Catalysed by 2-dehydro-3-deoxyphosphogluconate aldolase / (4S)-4-hydroxy-2-oxoglutarate aldolase: N643_08380.
N-Formylderivatives => Formate. 10-Formyltetrahydrofolate + H2O <=> Formate + Tetrahydrofolate (R00944, EC 3.5.1.10). Catalysed by formyltetrahydrofolate deformylase: N643_07805.

## Compounds on the reference map, across all species
Oxygen; CO2; Ammonia; Pyruvate; Acetyl-CoA; L-Glutamate; 2-Oxoglutarate; Hydrogen peroxide; Acetate; Oxaloacetate; Glycine; Succinate; Glyoxylate; L-Aspartate; Formate; L-Glutamine; L-Serine; Succinyl-CoA; Propanoyl-CoA; Glycerone phosphate; Butanoyl-CoA; (S)-Malate; Citrate; Glycolate; Hydroxypyruvate; 3-Phospho-D-glycerate; Oxalate; D-Glycerate; Glycolaldehyde; Isocitrate; Oxalyl-CoA; Acetoacetyl-CoA; cis-Aconitate; meso-Tartaric acid; 2-Phospho-D-glycerate; (S)-Methylmalonyl-CoA; Formyl-CoA; Crotonoyl-CoA; Pentanoyl-CoA; (R,R)-Tartaric acid; Dihydroxyfumarate; 2-Phosphoglycolate; 4-Hydroxy-2-oxoglutarate; 2-Hydroxy-3-oxopropanoate; D-Ribulose 1,5-bisphosphate; (R)-Methylmalonyl-CoA; Ethylene glycol; Mesaconate; 3-Ethylmalate; 3-Oxalomalate; 3-Propylmalate; Formyl phosphate; 2-Hydroxy-3-oxoadipate; 2-Hydroxy-3-oxosuccinate; trans-2,3-Epoxysuccinate; (R)-3-Hydroxybutanoyl-CoA; L-threo-3-Methylaspartate; L-Malyl-CoA; Iminoaspartate; L-erythro-3-Methylmalyl-CoA; 2-Methylfumaryl-CoA; N-Formylderivatives; (2S)-Ethylmalonyl-CoA; (2S)-Methylsuccinyl-CoA; D-erythro-3-Hydroxyaspartate; (2R)-Ethylmalonyl-CoA; D-Ribulose 1-phosphate

## Modules complete in this genome
Glycine cleavage system (M00621)

## Related pathways
Glycolysis / Gluconeogenesis; Citrate cycle (TCA cycle); Pentose phosphate pathway; Ascorbate and aldarate metabolism; Fatty acid degradation; Purine metabolism; Alanine, aspartate and glutamate metabolism; Glycine, serine and threonine metabolism; Cysteine and methionine metabolism; Pyruvate metabolism; Carbon fixation by Calvin cycle; Vitamin B6 metabolism; Nitrogen metabolism
